Transport, Inner Membrane in an organism or community that the file does not name (part 2 of 2)
Subsystem of SRR9206510.asm1 (Gibbons-Lab/2021_microbiome_course_data), a genome-scale metabolic model of an organism or community that the file does not name. It holds 225 reactions and 79 genes.
The model file names no subsystems; reactions are grouped by the subsystem or pathway that their identifiers have in BiGG, VMH, KEGG or MetaCyc, so a group may be only a fragment of its pathway.

- ATP [cytosol] + H2O [cytosol] + 1,2-ditetradecanoyl-sn-glycerol 3-phosphate [cytosol] → ADP [cytosol] + H+ [cytosol] + 1,2-ditetradecanoyl-sn-glycerol 3-phosphate [periplasm] + Phosphate [cytosol]. Phosphatidate transport via ABC system (n-C14:0, periplasm), encoded by k141_94_43.
- ATP [cytosol] + H2O [cytosol] + 1,2-ditetradec-7-enoyl-sn-glycerol 3-phosphate [cytosol] → ADP [cytosol] + H+ [cytosol] + 1,2-ditetradec-7-enoyl-sn-glycerol 3-phosphate [periplasm] + Phosphate [cytosol]. Phosphatidate transport via ABC system (n-C14:1, periplasm), encoded by k141_94_43.
- ATP [cytosol] + H2O [cytosol] + 1,2-dihexadecanoyl-sn-glycerol 3-phosphate [cytosol] → ADP [cytosol] + H+ [cytosol] + 1,2-dihexadecanoyl-sn-glycerol 3-phosphate [periplasm] + Phosphate [cytosol]. Phosphatidate transport via ABC system (n-C16:0, periplasm), encoded by k141_94_43.
- ATP [cytosol] + H2O [cytosol] + 1,2-dihexadec-9-enoyl-sn-glycerol 3-phosphate [cytosol] → ADP [cytosol] + H+ [cytosol] + 1,2-dihexadec-9-enoyl-sn-glycerol 3-phosphate [periplasm] + Phosphate [cytosol]. Phosphatidate transport via ABC system (n-C16:1, periplasm), encoded by k141_94_43.
- ATP [cytosol] + H2O [cytosol] + 1,2-dioctadecanoyl-sn-glycerol 3-phosphate [cytosol] → ADP [cytosol] + H+ [cytosol] + 1,2-dioctadecanoyl-sn-glycerol 3-phosphate [periplasm] + Phosphate [cytosol]. Phosphatidate transport via ABC system (n-C18:0, periplasm), encoded by k141_94_43.
- ATP [cytosol] + H2O [cytosol] + 1,2-dioctadec-11-enoyl-sn-glycerol 3-phosphate [cytosol] → ADP [cytosol] + H+ [cytosol] + 1,2-dioctadec-11-enoyl-sn-glycerol 3-phosphate [periplasm] + Phosphate [cytosol]. Phosphatidate transport via ABC system (n-C18:1, periplasm), encoded by k141_94_43.
- ATP [cytosol] + H2O [cytosol] + Phosphatidylethanolamine (didodecanoyl, n-C12:0) [cytosol] → ADP [cytosol] + H+ [cytosol] + Phosphatidylethanolamine (didodecanoyl, n-C12:0) [periplasm] + Phosphate [cytosol]. Phosphatidylethanolamine transport via ABC system (n-C12:0, periplasm), encoded by k141_94_43.
- ATP [cytosol] + H2O [cytosol] + Phosphatidylethanolamine (ditetradecanoyl, n-C14:0) [cytosol] → ADP [cytosol] + H+ [cytosol] + Phosphatidylethanolamine (ditetradecanoyl, n-C14:0) [periplasm] + Phosphate [cytosol]. Phosphatidylethanolamine transport via ABC system (n-C14:0, periplasm), encoded by k141_94_43.
- ATP [cytosol] + H2O [cytosol] + Phosphatidylethanolamine (ditetradec-7-enoyl, n-C14:1) [cytosol] → ADP [cytosol] + H+ [cytosol] + Phosphatidylethanolamine (ditetradec-7-enoyl, n-C14:1) [periplasm] + Phosphate [cytosol]. Phosphatidylethanolamine transport via ABC system (n-C14:1, periplasm), encoded by k141_94_43.
- ATP [cytosol] + H2O [cytosol] + Phosphatidylethanolamine (dihexadec-9enoyl, n-C16:1) [cytosol] → ADP [cytosol] + H+ [cytosol] + Phosphatidylethanolamine (dihexadec-9enoyl, n-C16:1) [periplasm] + Phosphate [cytosol]. Phosphatidylethanolamine transport via ABC system (n-C16:1, periplasm), encoded by k141_94_43.
- ATP [cytosol] + H2O [cytosol] + Phosphatidylethanolamine (dioctadecanoyl, n-C18:0) [cytosol] → ADP [cytosol] + H+ [cytosol] + Phosphatidylethanolamine (dioctadecanoyl, n-C18:0) [periplasm] + Phosphate [cytosol]. Phosphatidylethanolamine transport via ABC system (n-C18:0, periplasm), encoded by k141_94_43.
- ATP [cytosol] + H2O [cytosol] + Phosphatidylethanolamine (dioctadec-11-enoyl, n-C18:1) [cytosol] → ADP [cytosol] + H+ [cytosol] + Phosphatidylethanolamine (dioctadec-11-enoyl, n-C18:1) [periplasm] + Phosphate [cytosol]. Phosphatidylethanolamine transport via ABC system (n-C18:1, periplasm), encoded by k141_94_43.
- ATP [cytosol] + H2O [cytosol] + Phosphatidylglycerol (didodecanoyl, n-C12:0) [cytosol] → ADP [cytosol] + H+ [cytosol] + Phosphatidylglycerol (didodecanoyl, n-C12:0) [periplasm] + Phosphate [cytosol]. Phosphatidylglycerol transport via ABC system (n-C12:0, periplasm), encoded by k141_94_43.
- ATP [cytosol] + H2O [cytosol] + Phosphatidylglycerol (ditetradecanoyl, n-C14:0) [cytosol] → ADP [cytosol] + H+ [cytosol] + Phosphatidylglycerol (ditetradecanoyl, n-C14:0) [periplasm] + Phosphate [cytosol]. Phosphatidylglycerol transport via ABC system (n-C14:0, periplasm), encoded by k141_94_43.
- ATP [cytosol] + H2O [cytosol] + Phosphatidylglycerol (ditetradec-7-enoyl, n-C14:1) [cytosol] → ADP [cytosol] + H+ [cytosol] + Phosphatidylglycerol (ditetradec-7-enoyl, n-C14:1) [periplasm] + Phosphate [cytosol]. Phosphatidylglycerol transport via ABC system (n-C14:1, periplasm), encoded by k141_94_43.
- ATP [cytosol] + H2O [cytosol] + Phosphatidylglycerol (dihexadecanoyl, n-C16:0) [cytosol] → ADP [cytosol] + H+ [cytosol] + Phosphatidylglycerol (dihexadecanoyl, n-C16:0) [periplasm] + Phosphate [cytosol]. Phosphatidylglycerol transport via ABC system (n-C16:0, periplasm), encoded by k141_94_43.
- ATP [cytosol] + H2O [cytosol] + Phosphatidylglycerol (dihexadec-9-enoyl, n-C16:1) [cytosol] → ADP [cytosol] + H+ [cytosol] + Phosphatidylglycerol (dihexadec-9-enoyl, n-C16:1) [periplasm] + Phosphate [cytosol]. Phosphatidylglycerol transport via ABC system (n-C16:1, periplasm), encoded by k141_94_43.
- ATP [cytosol] + H2O [cytosol] + Phosphatidylglycerol (dioctadecanoyl, n-C18:0) [cytosol] → ADP [cytosol] + H+ [cytosol] + Phosphatidylglycerol (dioctadecanoyl, n-C18:0) [periplasm] + Phosphate [cytosol]. Phosphatidylglycerol transport via ABC system (n-C18:0, periplasm), encoded by k141_94_43.
- ATP [cytosol] + H2O [cytosol] + Phosphatidylglycerol (dioctadec-11-enoyl, n-C18:1) [cytosol] → ADP [cytosol] + H+ [cytosol] + Phosphatidylglycerol (dioctadec-11-enoyl, n-C18:1) [periplasm] + Phosphate [cytosol]. Phosphatidylglycerol transport via ABC system (n-C18:1, periplasm), encoded by k141_94_43.
- ATP [cytosol] + H2O [cytosol] + Phosphatidylglycerophosphate (didodecanoyl, n-C12:0) [cytosol] → ADP [cytosol] + H+ [cytosol] + Phosphatidylglycerophosphate (didodecanoyl, n-C12:0) [periplasm] + Phosphate [cytosol]. Phosphatidylglycerophosphate transport via ABC system (n-C12:0, periplasm), encoded by k141_94_43.
- ATP [cytosol] + H2O [cytosol] + Phosphatidylglycerophosphate (ditetradecanoyl, n-C14:0) [cytosol] → ADP [cytosol] + H+ [cytosol] + Phosphatidylglycerophosphate (ditetradecanoyl, n-C14:0) [periplasm] + Phosphate [cytosol]. Phosphatidylglycerophosphate transport via ABC system (n-C14:0, periplasm), encoded by k141_94_43.
- ATP [cytosol] + H2O [cytosol] + Phosphatidylglycerophosphate (ditetradec-7-enoyl, n-C14:1) [cytosol] → ADP [cytosol] + H+ [cytosol] + Phosphatidylglycerophosphate (ditetradec-7-enoyl, n-C14:1) [periplasm] + Phosphate [cytosol]. Phosphatidylglycerophosphate transport via ABC system (n-C14:1, periplasm), encoded by k141_94_43.
- ATP [cytosol] + H2O [cytosol] + Phosphatidylglycerophosphate (dihexadecanoyl, n-C16:0) [cytosol] → ADP [cytosol] + H+ [cytosol] + Phosphatidylglycerophosphate (dihexadecanoyl, n-C16:0) [periplasm] + Phosphate [cytosol]. Phosphatidylglycerophosphate transport via ABC system (n-C16:0, periplasm), encoded by k141_94_43.
- ATP [cytosol] + H2O [cytosol] + Phosphatidylglycerophosphate (dihexadec-9-enoyl, n-C16:1) [cytosol] → ADP [cytosol] + H+ [cytosol] + Phosphatidylglycerophosphate (dihexadec-9-enoyl, n-C16:1) [periplasm] + Phosphate [cytosol]. Phosphatidylglycerophosphate transport via ABC system (n-C16:1, periplasm), encoded by k141_94_43.
- ATP [cytosol] + H2O [cytosol] + Phosphatidylglycerophosphate (dioctadecanoyl, n-C18:0) [cytosol] → ADP [cytosol] + H+ [cytosol] + Phosphatidylglycerophosphate (dioctadecanoyl, n-C18:0) [periplasm] + Phosphate [cytosol]. Phosphatidylglycerophosphate transport via ABC system (n-C18:0, periplasm), encoded by k141_94_43.
- ATP [cytosol] + H2O [cytosol] + Phosphatidylglycerophosphate (dioctadec-11-enoyl, n-C18:1) [cytosol] → ADP [cytosol] + H+ [cytosol] + Phosphatidylglycerophosphate (dioctadec-11-enoyl, n-C18:1) [periplasm] + Phosphate [cytosol]. Phosphatidylglycerophosphate transport via ABC system (n-C18:1, periplasm), encoded by k141_94_43.
- 3 Sodium [periplasm] + Phosphate [periplasm] → 3 Sodium [cytosol] + Phosphate [cytosol]. Phosphate transport in via three Na+ symporter (periplasm), encoded by k141_14_51.
- H2O [cytosol] + Diphosphate [cytosol] → H+ [periplasm] + 2 Phosphate [cytosol]. Inorganic diphosphatase (one proton translocation) (periplasm) (EC 3.6.1.1), encoded by k141_187_1.
- H+ [periplasm] + 1-Propanol [periplasm] → H+ [cytosol] + 1-Propanol [cytosol]. Propanol transport in via proton symport (periplasm), no gene assigned.
- ATP [cytosol] + H2O [cytosol] + L-Prolinylglycine [periplasm] → ADP [cytosol] + H+ [cytosol] + Phosphate [cytosol] + L-Prolinylglycine [cytosol]. L-Prolinylglycine (Pro-Gly) transport via ABC system (periplasm), encoded by k141_11_13.
- ATP [cytosol] + H2O [cytosol] + L-Proline [periplasm] → ADP [cytosol] + H+ [cytosol] + Phosphate [cytosol] + L-Proline [cytosol]. L-proline transport via ABC system (periplasm), encoded by k141_194_37 or k141_37_66 or k141_72_241 or (k141_72_240 and k141_72_241).
- ATP [cytosol] + H2O [cytosol] + Putrescine [periplasm] → ADP [cytosol] + H+ [cytosol] + Phosphate [cytosol] + Putrescine [cytosol]. Putrescine transport via ABC system (periplasm) (EC 3.6.3.31), encoded by k141_25_11 or k141_25_13 or (k141_125_1 and k141_25_13) or (k141_25_11 and k141_25_12) or (k141_25_11 and k141_25_13) or (k141_125_1 and k141_25_12 and k141_25_13) or (k141_25_11 and k141_25_12 and k141_25_13) or (k141_25_12 and k141_25_13 and k141_94_19).
- P-methyltoluene [periplasm] → P-methyltoluene [cytosol]. P methyltoluene passive diffusion, no gene assigned.
- 3 Hydroxypentanoic acid [periplasm] ⇌ 3 Hydroxypentanoic acid [cytosol]. R 3 Hydroxy acid transport diffusion C50   periplasm, no gene assigned.
- 3 hydroxyheptanoic acid [periplasm] ⇌ 3 hydroxyheptanoic acid [cytosol]. R 3 Hydroxy acid transport diffusion C70   periplasm, no gene assigned.
- 3 Hydroxy 10 phenyldecanoic acid [periplasm] ⇌ 3 Hydroxy 10 phenyldecanoic acid [cytosol]. R 3 Hydroxyphenyl acid transport diffusion C100   periplasm, no gene assigned.
- 3 Hydroxy 5 phenylpentanoic acic [periplasm] ⇌ 3 Hydroxy 5 phenylpentanoic acic [cytosol]. R 3 Hydroxyphenyl acid transport diffusion C50   periplasm, no gene assigned.
- 3 Hydroxy 6 phenylhexanoic acid [periplasm] ⇌ 3 Hydroxy 6 phenylhexanoic acid [cytosol]. R 3 Hydroxyphenyl acid transport diffusion C60   periplasm, no gene assigned.
- 3 Hydroxy 7 phenylheptanoic acid [periplasm] ⇌ 3 Hydroxy 7 phenylheptanoic acid [cytosol]. R 3 Hydroxyphenyl acid transport diffusion C70   periplasm, no gene assigned.
- 3 Hydroxy 8 phenyloctanoic acid [periplasm] ⇌ 3 Hydroxy 8 phenyloctanoic acid [cytosol]. R 3 Hydroxyphenyl acid transport diffusion C80   periplasm, no gene assigned.
- 3 Hydroxy 9 phenylnonanoic acid [periplasm] ⇌ 3 Hydroxy 9 phenylnonanoic acid [cytosol]. R 3 Hydroxyphenyl acid transport diffusion C90   periplasm, no gene assigned.
- ATP [cytosol] + H2O [cytosol] + D-Ribose [periplasm] → ADP [cytosol] + H+ [cytosol] + Phosphate [cytosol] + D-Ribose [cytosol]. D-ribose transport via ABC system (periplasm) (EC 3.6.3.17), encoded by k141_117_124 or k141_67_11.
- H+ [periplasm] + L-Rhamnose [periplasm] → H+ [cytosol] + L-Rhamnose [cytosol]. L-rhamnose transport via proton symport (periplasm), encoded by k141_164_57.
- ATP [cytosol] + H2O [cytosol] + Salmochelin-S4 [cytosol] → ADP [cytosol] + H+ [cytosol] + Phosphate [cytosol] + Salmochelin-S4 [periplasm]. Salmochelin S4 transport via ABC system periplasm, encoded by k141_94_43.
- ATP [cytosol] + H2O [cytosol] + Sulfite [periplasm] → ADP [cytosol] + H+ [cytosol] + Phosphate [cytosol] + Sulfite [cytosol]. Sulfite transport via ABC system (periplasm), encoded by k141_125_1 or k141_152_14.
- Sodium [periplasm] + Sulfate [periplasm] → Sodium [cytosol] + Sulfate [cytosol]. Sulfate transport via sodium symport, encoded by k141_25_105.
- Phosphoenolpyruvate [cytosol] + Sucrose [periplasm] → Pyruvate [cytosol] + Sucrose 6-phosphate [cytosol]. Sucrose transport via PEP:Pyr  (periplasm), encoded by k141_178_17.
- 3 H+ [periplasm] + D-tartrate [periplasm] → 3 H+ [cytosol] + D-tartrate [cytosol]. D-tartrate transport via proton symport (3 H) (periplasm), encoded by k141_129_19.
- H+ [periplasm] + Thymidine [periplasm] → H+ [cytosol] + Thymidine [cytosol]. Thymidine transport in via proton symport (periplasm), encoded by k141_155_64.
- ATP [cytosol] + H2O [cytosol] + L-Threonine [periplasm] → ADP [cytosol] + H+ [cytosol] + Phosphate [cytosol] + L-Threonine [cytosol]. L-threonine transport via ABC system (periplasm), encoded by k141_152_16 or (k141_152_16 and k141_67_11).
- 2 4 6 Trinitrotoluene [periplasm] → 2 4 6 Trinitrotoluene [cytosol]. Trinitrotoluene transport via diffusion  periplasm to cytosol  irreversible, no gene assigned.
- Toluene [periplasm] → Toluene [cytosol]. Toluene transport via diffusion, no gene assigned.
- Phosphoenolpyruvate [cytosol] + Trehalose [periplasm] → Pyruvate [cytosol] + Alpha,alpha'-Trehalose 6-phosphate [cytosol]. Trehalose transport via PEP:Pyr PTS (periplasm) (EC 2.7.1.69), encoded by k141_178_17.
- H+ [periplasm] + Tetracycline [periplasm] → H+ [cytosol] + Tetracycline [cytosol]. Tetracycline transport, no gene assigned.
- H+ [periplasm] + Uracil [periplasm] → H+ [cytosol] + Uracil [cytosol]. Uracil transport in via proton symport (periplasm), encoded by k141_101_9 or k141_29_10.
- Urea [periplasm] ⇌ Urea [cytosol]. Urea transport via facilitate diffusion (periplasm), encoded by k141_51_54 or k141_6_53.
- H+ [periplasm] + Uridine [periplasm] → H+ [cytosol] + Uridine [cytosol]. Uridine transport in via proton symport (periplasm), encoded by k141_155_64.
- ATP [cytosol] + H2O [cytosol] + L-Valine [periplasm] → ADP [cytosol] + H+ [cytosol] + Phosphate [cytosol] + L-Valine [cytosol]. L-valine transport via ABC system (periplasm), encoded by k141_152_16 or k141_194_37 or (k141_152_16 and k141_37_66) or (k141_152_16 and k141_67_11).
- H+ [periplasm] + Xanthine [periplasm] → H+ [cytosol] + Xanthine [cytosol]. Xanthine transport in via proton symport (periplasm), encoded by k141_101_9 or k141_29_10.
- H+ [periplasm] + Xanthosine [periplasm] → H+ [cytosol] + Xanthosine [cytosol]. Xanthosine transport via proton symport (periplasm), encoded by k141_155_64.
- H+ [periplasm] + D-Xylose [periplasm] → H+ [cytosol] + D-Xylose [cytosol]. D-xylose transport in via proton symport (periplasm), encoded by k141_150_109 or k141_93_149.
- 4-Hydroxybenzoate [cytosol] + H+ [periplasm] → 4-Hydroxybenzoate [periplasm] + H+ [cytosol]. 4-hydroxybenzoate transport out via antiporter, encoded by k141_158_43.
- 4-Hydroxybenzoate [periplasm] + H+ [periplasm] → 4-Hydroxybenzoate [cytosol] + H+ [cytosol]. UHBZ1t LPAREN pp RPAREN, no gene assigned.
- ATP [cytosol] + H2O [cytosol] + (2R,4S)-2-methyl-2,3,3,4-tetrahydroxytetrahydrofuran [periplasm] → ADP [cytosol] + H+ [cytosol] + (2R,4S)-2-methyl-2,3,3,4-tetrahydroxytetrahydrofuran [cytosol] + Phosphate [cytosol]. Autoinducer-2 ABC transporter, encoded by k141_67_11.
- (2R,4S)-2-methyl-2,3,3,4-tetrahydroxytetrahydrofuran [cytosol] → (2R,4S)-2-methyl-2,3,3,4-tetrahydroxytetrahydrofuran [periplasm]. Quorum signal AI-2 exporter, no gene assigned.
- L-Arabinose [periplasm] + ATP [cytosol] + H2O [cytosol] → ADP [cytosol] + L-Arabinose [cytosol] + H+ [cytosol] + Phosphate [cytosol]. L-arabinose transport via ABC system (periplasm) (EC 3.6.3.17), encoded by k141_117_124.
- L-Arabinose [cytosol] + H+ [periplasm] → L-Arabinose [periplasm] + H+ [cytosol]. L-arabinose transport via proton antiport (periplasm), encoded by k141_76_13.
- L-Arabinose [periplasm] + H+ [periplasm] → L-Arabinose [cytosol] + H+ [cytosol]. L-arabinose transport via proton symport (periplasm), encoded by k141_93_149.
- Arsenate [periplasm] + H+ [periplasm] → Arsenate [cytosol] + H+ [cytosol]. Arsenate reversible transport via symport (periplasm), encoded by k141_9_45.
- Arsenate [cytosol] + Sodium [periplasm] → Arsenate [periplasm] + Sodium [cytosol]. Arsenate transporter via sodium antiport (periplasm), no gene assigned.
- 1,5-Diaminopentane [cytosol] + H+ [periplasm] + L-Lysine [periplasm] → 1,5-Diaminopentane [periplasm] + H+ [cytosol] + L-Lysine [cytosol]. Lysine/Cadaverine antiporter (periplasm), no gene assigned.
- H+ [periplasm] + L-Lysine [cytosol] → H+ [cytosol] + L-Lysine [periplasm]. L-lysine transport out via proton antiport (cytoplasm to periplasm), encoded by k141_93_27.
- Cadmium [cytosol] + H+ [periplasm] + Potassium [periplasm] → Cadmium [periplasm] + H+ [cytosol] + Potassium [cytosol]. Cadmium (Cd+2) transport out via proton antiport (periplasm), encoded by k141_35_20 or (k141_117_126 and k141_35_20).
- Potassium [cytosol] + Ammonium [periplasm] → Potassium [periplasm] + Ammonium [cytosol]. Ammonium transport out via K+ antiport (periplasm), encoded by k141_25_112.
- Co2+ [cytosol] + H+ [periplasm] + Potassium [periplasm] → Co2+ [periplasm] + H+ [cytosol] + Potassium [cytosol]. Cobalt transport out via proton antiporter (periplasm), encoded by k141_35_20 or (k141_117_126 and k141_35_20).
- Fe2+ [cytosol] + H+ [periplasm] + Potassium [periplasm] → Fe2+ [periplasm] + H+ [cytosol] + Potassium [cytosol]. Iron(II) transport out via antiport (periplasm), encoded by k141_35_20 or (k141_117_126 and k141_35_20).
- Fe2+ [periplasm] + GTP [cytosol] + H2O [cytosol] → Fe2+ [cytosol] + GDP [cytosol] + H+ [cytosol] + Phosphate [cytosol]. Iron (II) transport via ABC system (GTP) (periplasm), encoded by k141_72_101.
- ATP [cytosol] + H2O [cytosol] + Potassium [periplasm] → ADP [cytosol] + H+ [periplasm] + Potassium [cytosol] + Phosphate [cytosol]. H+/K+ gastric/non-gastric P-ATPase and ABC ATPase (periplasm) (EC 3.6.3.10, 3.6.3.12), encoded by k141_180_3 and k141_180_4 and k141_180_5.
- H+ [periplasm] + Potassium [periplasm] + Nickel [cytosol] → H+ [cytosol] + Potassium [cytosol] + Nickel [periplasm]. Nickel transport out via antiport (periplasm), encoded by k141_35_20 or (k141_117_126 and k141_35_20).
- H+ [periplasm] + Potassium [periplasm] + Zinc [cytosol] → H+ [cytosol] + Potassium [cytosol] + Zinc [periplasm]. Zinc transport out via antiport (periplasm), encoded by k141_35_20 or (k141_117_126 and k141_35_20).
- ATP [cytosol] + D-Carnitine [periplasm] + H2O [cytosol] → ADP [cytosol] + D-Carnitine [cytosol] + H+ [cytosol] + Phosphate [cytosol]. D-carnitine transport via ABC system (periplasm), encoded by k141_72_240 and k141_72_241.
- D-Carnitine [cytosol] + L-Carnitine [periplasm] → D-Carnitine [periplasm] + L-Carnitine [cytosol]. L-carnitine/D-carnitine antiporter (periplasm), no gene assigned.
- ATP [cytosol] + Chromate [periplasm] + H2O [cytosol] → ADP [cytosol] + Chromate [cytosol] + H+ [cytosol] + Phosphate [cytosol]. Chromate transport via ABC system (periplasm), encoded by k141_125_1 or k141_152_14.
- Chromate [cytosol] + H+ [periplasm] → Chromate [periplasm] + H+ [cytosol]. Chromate transport out via proton antiport (cytoplasm to periplasm), encoded by k141_163_10 and k141_72_217.
- ATP [cytosol] + L-Cysteine [cytosol] + H2O [cytosol] → ADP [cytosol] + L-Cysteine [periplasm] + H+ [cytosol] + Phosphate [cytosol]. L-cysteine export via ABC system (cytoplasm to periplasm) (EC 3.6.3.21), encoded by k141_25_73 or k141_49_10.
- ATP [cytosol] + L-Cysteine [periplasm] + H2O [cytosol] → ADP [cytosol] + L-Cysteine [cytosol] + H+ [cytosol] + Phosphate [cytosol]. L-cysteine uptake via ABC system (periplasm) (EC 3.6.3.21), encoded by k141_94_19.
- D Arabinose [periplasm] + H+ [periplasm] → D Arabinose [cytosol] + H+ [cytosol]. D-arabinose transport via proton symport (periplasm), encoded by k141_93_149.
- D Arabinose [cytosol] + H+ [periplasm] → D Arabinose [periplasm] + H+ [cytosol]. D-arabinose transport via proton antiport (periplasm), encoded by k141_76_13.
- ATP [cytosol] + Glycine betaine [periplasm] + H2O [cytosol] → ADP [cytosol] + Glycine betaine [cytosol] + H+ [cytosol] + Phosphate [cytosol]. Glycine betaine transport via ABC system (periplasm), encoded by k141_72_241 or (k141_72_240 and k141_72_241) or (k141_72_239 and k141_72_240 and k141_72_241).
- Glycine betaine [cytosol] + H+ [periplasm] → Glycine betaine [periplasm] + H+ [cytosol]. Glycine betaine transport via proton antiport (periplasm), no gene assigned.
- Glycine [periplasm] + Sodium [periplasm] → Glycine [cytosol] + Sodium [cytosol]. Glycine transport in via sodium symport (periplasm), encoded by k141_101_6.
- Glycine [cytosol] ⇌ Glycine [periplasm]. Glycine transport via facillitated diffusion, encoded by k141_6_53.
- Guanosine [periplasm] + H+ [periplasm] → Guanosine [cytosol] + H+ [cytosol]. Guanosine transport in via proton symport (periplasm), encoded by k141_155_64.
- Guanosine [cytosol] + H+ [periplasm] → Guanosine [periplasm] + H+ [cytosol]. Guanosine transport out via proton antiport (periplasm), encoded by k141_195_5.
- H+ [periplasm] + Inosine [periplasm] → H+ [cytosol] + Inosine [cytosol]. Inosine transport in via proton symport (periplasm), encoded by k141_155_64.
- H+ [periplasm] + Inosine [cytosol] → H+ [cytosol] + Inosine [periplasm]. Inosine transport out via proton antiport (perisplasm), encoded by k141_195_5.
- H+ [periplasm] + Melibiose [periplasm] → H+ [cytosol] + Melibiose [cytosol]. Melibiose transport in via symport (periplasm), encoded by k141_150_109.
- H+ [periplasm] + Melibiose [cytosol] → H+ [cytosol] + Melibiose [periplasm]. Melibiose transport in via antiport (periplasm), encoded by k141_76_13.
- Manganese [cytosol] → Manganese [periplasm]. Manganese transport in via permease (no H+), encoded by k141_127_29.
- H+ [periplasm] + Manganese [periplasm] → H+ [cytosol] + Manganese [cytosol]. Manganese (Mn+2) transport in via proton symport (periplasm), encoded by k141_178_33 or k141_36_25.
- ATP [cytosol] + H2O [cytosol] + Protoheme [periplasm] → ADP [cytosol] + H+ [cytosol] + Protoheme [cytosol] + Phosphate [cytosol]. Protoheme transport via ABC system  periplasm to cytosol, encoded by k141_104_4 and k141_43_127.
- ATP [cytosol] + H2O [cytosol] + Protoheme [cytosol] → ADP [cytosol] + H+ [cytosol] + Protoheme [periplasm] + Phosphate [cytosol]. Protoheme transport via ABC system (periplasm) (EC 3.6.3.41), encoded by k141_72_147.
- ATP [cytosol] + H2O [cytosol] + Spermidine [periplasm] → ADP [cytosol] + H+ [cytosol] + Phosphate [cytosol] + Spermidine [cytosol]. Spermidine transport via ABC system (periplasm) (EC 3.6.3.31), encoded by k141_25_11 or (k141_25_11 and k141_25_12) or (k141_25_11 and k141_25_12 and k141_25_13).
- H+ [periplasm] + Spermidine [cytosol] → H+ [cytosol] + Spermidine [periplasm]. Spermidine transport out via proton antiport (periplasm), no gene assigned.